One subsystem of KBase model GCF_002073715.2, a genome-scale metabolic model of Neisseria mucosa: 17 reactions and 18 genes.
The model file names no subsystems; reactions are grouped by the subsystem or pathway that their identifiers have in BiGG, VMH, KEGG or MetaCyc, so a group may be only a fragment of its pathway.

1. ATP:L-aspartate 4-phosphotransferase, EC 2.7.2.4
   ATP + L-Aspartate <=> ADP + 4-Phospho-L-aspartate  (cytosol)
   Genes: A6J88_RS21765
   KEGG R00480

2. L-Aspartate-4-semialdehyde:NADP+ oxidoreductase (phosphorylating), EC 1.2.1.11
   NADPH + H+ + 4-Phospho-L-aspartate => NADP + Phosphate + L-Aspartate4-semialdehyde  (cytosol)
   Genes: A6J88_RS15245
   KEGG R02291

3. L-Homoserine:NAD+ oxidoreductase, EC 1.1.1.3
   NAD + L-Homoserine <=> NADH + H+ + L-Aspartate4-semialdehyde  (cytosol)
   Genes: A6J88_RS26115
   KEGG R01773

4. L-Homoserine:NADP+ oxidoreductase, EC 1.1.1.3
   NADP + L-Homoserine <=> NADPH + H+ + L-Aspartate4-semialdehyde  (cytosol)
   Genes: A6J88_RS26115
   KEGG R01775

5. glycine:oxygen oxidoreductase (deaminating), EC 1.4.3.19, 1.4.3.2, 1.4.3.3
   H2O + O2 + Glycine => NH3 + H2O2 + Glyoxalate  (cytosol)
   Genes: A6J88_RS15935
   KEGG R00366

6. ATP:L-homoserine O-phosphotransferase, EC 2.7.1.39
   ATP + L-Homoserine <=> ADP + H+ + O-Phospho-L-homoserine  (cytosol)
   Genes: A6J88_RS20845
   KEGG R01771

7. O-phospho-L-homoserine phosphate-lyase (adding water;L-threonine-forming), EC 4.2.3.1, 4.2.99.2
   H2O + O-Phospho-L-homoserine => Phosphate + L-Threonine  (cytosol)
   Genes: A6J88_RS26035
   KEGG R01466

8. L-threonine ammonia-lyase (2-oxobutanoate-forming), EC 4.3.1.19
   L-Threonine => NH3 + 2-Oxobutyrate  (cytosol)
   Genes: A6J88_RS23435
   KEGG R00996

9. O-phospho-L-serine phosphohydrolase, EC 3.1.3.3
   H2O + phosphoserine => Phosphate + L-Serine  (cytosol)
   Genes: A6J88_RS20515 and A6J88_RS14595
   KEGG R00582

10. L-serine ammonia-lyase, EC 4.2.1.13, 4.3.1.17, 4.3.1.19
   L-Serine => NH3 + Pyruvate  (cytosol)
   Genes: A6J88_RS16370
   KEGG R00220

11. 5,10-Methylenetetrahydrofolate:glycine hydroxymethyltransferase, EC 2.1.2.1
   H2O + Glycine + 5-10-Methylenetetrahydrofolate <=> L-Serine + Tetrahydrofolate  (cytosol)
   Genes: A6J88_RS26095
   KEGG R00945

12. L-serine hydro-lyase [adding 1-C-(indol-3-yl)glycerol 3-phosphate; L-tryptophan and glyceraldehyde-3-phosphate-forming], EC 4.2.1.20
   L-Serine + Indoleglycerol phosphate => H2O + L-Tryptophan + Glyceraldehyde3-phosphate  (cytosol)
   Genes: A6J88_RS27945 and A6J88_RS21190
   KEGG R02722

13. S-aminomethyldihydrolipoylprotein:(6S)-tetrahydrofolate aminomethyltransferase (ammonia-forming), EC 2.1.2.10
   Tetrahydrofolate + S-Aminomethyldihydrolipoylprotein => NH3 + 5-10-Methylenetetrahydrofolate + Dihydrolipolprotein  (cytosol)
   Genes: A6J88_RS20580 and A6J88_RS20590
   KEGG R04125

14. dihydrolipoylprotein:NAD+ oxidoreductase, EC 1.8.1.4
   NAD + Dihydrolipolprotein <=> NADH + H+ + Lipoylprotein  (cytosol)
   Genes: A6J88_RS27920 or (A6J88_RS20610 and A6J88_RS20590) or A6J88_RS20590
   KEGG R03815

15. glycine:lipoylprotein oxidoreductase (decarboxylating and acceptor-aminomethylating), EC 1.4.4.2
   Glycine + H+ + Lipoylprotein => CO2 + S-Aminomethyldihydrolipoylprotein  (cytosol)
   Genes: A6J88_RS20610
   KEGG R03425

16. 3-Phosphoserine:2-oxoglutarate aminotransferase, EC 2.6.1.52
   2-Oxoglutarate + phosphoserine <=> L-Glutamate + 3-Phosphonooxypyruvate  (cytosol)
   Genes: A6J88_RS27115
   KEGG R04173

17. 3-Phospho-D-glycerate:NAD+ 2-oxidoreductase, EC 1.1.1.95
   NAD + 3-Phosphoglycerate => NADH + H+ + 3-Phosphonooxypyruvate  (cytosol)
   KEGG R01513

Genes: A6J88_RS16370, A6J88_RS27920, A6J88_RS20610, A6J88_RS20590, A6J88_RS21765, A6J88_RS26095, A6J88_RS15935, A6J88_RS26115, A6J88_RS15245, A6J88_RS23435, A6J88_RS20845, A6J88_RS20515, A6J88_RS14595, A6J88_RS26035, A6J88_RS20580, A6J88_RS27945, A6J88_RS21190, A6J88_RS27115

Subsystem: Glycine, serine and threonine metabolism